One subsystem of allOutput (diCenzo-GC/S_meliloti_pSymA_swapping), a genome-scale metabolic model of an organism or community that the file does not name: 9 reactions and 6 genes.
The model file names no subsystems; reactions are grouped by the subsystem or pathway that their identifiers have in BiGG, VMH, KEGG or MetaCyc, so a group may be only a fragment of its pathway.

reaction | equation | compartment | EC | gene rule | PMID
3-Carboxy-3-hydroxy-4-methylpentanoate 3-methyl-2-oxobutanoate-lyase | H2O + Acetyl-CoA + 3-Methyl-2-oxobutanoate → CoA + H+ + 2-Isopropylmalate | cytosol | 2.3.3.13, 4.1.3.12 | Annotated_BL225C.CDS.9339 | -
2-Isopropylmalate hydro-lyase | 2-Isopropylmalate ⇌ H2O + 2-Isopropylmaleate | cytosol | 4.2.1.33 | Annotated_BL225C.CDS.10082 or Annotated_BL225C.CDS.10111 | -
3-Isopropylmalate hydro-lyase | 3-Isopropylmalate ⇌ H2O + 2-Isopropylmaleate | cytosol | 4.2.1.33 | Annotated_BL225C.CDS.10111 and Annotated_BL225C.CDS.10082 | -
3-Isopropylmalate:NAD+ oxidoreductase | NAD + 3-Isopropylmalate ⇌ NADH + H+ + 2-isopropyl-3-oxosuccinate | cytosol | 1.1.1.85 | Annotated_BL225C.CDS.10212 | -
2-Oxo-4-methyl-3-carboxypentanoate decarboxylation | H+ + 2-isopropyl-3-oxosuccinate → CO2 + 4MOP | cytosol | - | unknown gene (can also be spontaneous) | -
2 3 Dihydroxy 3 methylbutanoate NADP oxidoreductase | NADP + 2,3-Dihydroxy-isovalerate ⇌ NADPH + H+ + 2-Oxo-3-hydroxyisovalerate | cytosol | 1.1.1.86 | Annotated_BL225C.CDS.9019 | -
2 3 Dihydroxy 3 methylpentanoate NADP oxidoreductase | NADP + 2,3-Dihydroxy-3-methylvalerate ⇌ NADPH + H+ + (R)-3-Hydroxy-3-methyl-2-oxopentanoate | cytosol | 1.1.1.86 | Annotated_BL225C.CDS.9019 | -
(S)-2-Aceto-2-hydroxybutanoate:NADP+ oxidoreductase (isomerizing) | 2-Aceto-2-hydroxybutanoate ⇌ (R)-3-Hydroxy-3-methyl-2-oxopentanoate | cytosol | 1.1.1.86, 5.4.99.3 | Annotated_BL225C.CDS.9019 | -
2 3 Dihydroxy 3 methylpentanoate hydro lyase | 2,3-Dihydroxy-3-methylvalerate → H2O + 3MOP | cytosol | 4.2.1.9 | Annotated_BL225C.CDS.9790 | -

Subsystem: Valine, leucine and isoleucine biosynthesis